Biotin metabolism in Porphyromonadaceae nov ERR2221201
Subsystem of AGORA2 Porphyromonadaceae nov ERR2221201, a genome-scale metabolic model of Porphyromonadaceae nov ERR2221201, version 2.01. It holds 4 reactions and 4 genes.
Reactions are grouped by the subsystem they have in other AGORA2 strains.

- L-alanine + H+ + Pimeloyl-CoA <-> 8-Amino-7-oxononanoate + CO2 + CoA in the cytoplasm. 8-amino-7-oxononanoate synthase (EC 2.3.1.47), encoded by ERR2221201.contigs.RAST.CDS.856. MetaNetX MNXR733.
- 8-Amino-7-oxononanoate + S-Adenosyl-L-methionine <-> S-Adenosyl-4-methylthio-2-oxobutanoate + 7,8-Diaminononanoate in the cytoplasm. adenosylmethionine-8-amino-7-oxononanoate transaminase (EC 2.6.1.62), encoded by ERR2221201.contigs.RAST.CDS.341. MetaNetX MNXR700.
- ATP + CO2 + 7,8-Diaminononanoate -> ADP + Dethiobiotin + 3 H+ + phosphate in the cytoplasm. dethiobiotin synthase (EC 6.3.3.3), encoded by ERR2221201.contigs.RAST.CDS.858. MetaNetX MNXR1455.
- S-Adenosyl-L-methionine + Dethiobiotin + Sulfur -> Biotin + 5-Deoxyadenosine + H+ + L-methionine in the cytoplasm. Biotin synthase (EC 2.8.1.6), encoded by ERR2221201.contigs.RAST.CDS.2154. MetaNetX MNXR81823.

Genes: ERR2221201.contigs.RAST.CDS.341, ERR2221201.contigs.RAST.CDS.856, ERR2221201.contigs.RAST.CDS.2154, ERR2221201.contigs.RAST.CDS.858